Thiamine metabolism in Dorea sp. Marseille-P4003 (metagenomic species pangenome msp_0706)
Subsystem of Gut microbiome atlas model msp_0706, a genome-scale metabolic model of Dorea sp. Marseille-P4003 (metagenomic species pangenome msp_0706). It holds 10 reactions.
The model file names no subsystems; reactions are grouped by the subsystem or pathway that their identifiers have in BiGG, VMH, KEGG or MetaCyc, so a group may be only a fragment of its pathway.

- ATP + Toxopyrimidine -> ADP + 4-Amino-5-phosphomethyl-2-methylpyrimidine in the cytosol. ATP:4-amino-5-hydroxymethyl-2-methylpyrimidine 5-phosphotransferase (EC 2.7.1.49), no gene assigned.
- ATP + 4-Amino-5-phosphomethyl-2-methylpyrimidine <-> ADP + 4-Amino-2-methyl-5-diphosphomethylpyrimidine in the cytosol. ATP:4-amino-2-methyl-5-phosphomethylpyrimidine phosphotransferase (EC 2.7.4.7), no gene assigned.
- H+ + 4-Methyl-5--2-phosphoethyl-thiazole + 4-Amino-2-methyl-5-diphosphomethylpyrimidine <-> PPi + Thiamine phosphate in the cytosol. 2-Methyl-4-amino-5-hydroxymethylpyrimidine-diphosphate:4-methyl-5- (EC 2.5.1.3), no gene assigned.
- H2O + Thiamine phosphate -> Phosphate + H+ + Thiamin in the cytosol. thiamin phosphatase, extracellular (EC 3.1.3.-, 3.1.3.2), no gene assigned.
- ATP + Thiamin -> AMP + TPP in the cytosol. ATP:thiamin pyrophosphotransferase (EC 2.7.6.2), no gene assigned.
- H2O + TPP -> Phosphate + H+ + Thiamine phosphate in the cytosol. Thiamin diphosphate phosphohydrolase (EC 3.6.1.15), no gene assigned.
- ATP + TPP <-> ADP + Thiamin triphosphate in the cytosol. ATP:thiamin pyrophosphotransferase (EC 2.7.4.15, 2.7.6.2), no gene assigned.
- ATP + 4-Methyl-5--2-hydroxyethyl-thiazole -> ADP + 4-Methyl-5--2-phosphoethyl-thiazole in the cytosol. ATP:4-methyl-5-(2-hydroxyethyl)-thiazole 2-phosphotransferase (EC 2.7.1.50), no gene assigned.
- Pyruvate + H+ + Glyceraldehyde3-phosphate -> CO2 + 1-deoxy-D-xylulose5-phosphate in the cytosol. 1-Deoxy-D-xylulose-5-phosphate pyruvate-lyase (carboxylating) (EC 2.2.1.7), no gene assigned.
- L-Cysteine + C15811 <-> L-Alanine + C15812 in the cytosol. L-cysteine:[ThiI] sulfurtransferase (EC 2.8.1.7), no gene assigned.